# Metabolic pathways - Neobacillus mesonae (part 1 of 9)
KEGG pathway nmk01100
Organism: Neobacillus mesonae (Prokaryotes > Bacteria > Bacilli > Neobacillus)
The steps and any description are KEGG's general ones. This genome's genes are matched to them by orthology.
Class: Pathway map

## Fatty acid biosynthesis, elongation (module M00083, complete in this genome)
1. Acetyl-[acyl-carrier protein] + Malonyl-[acyl-carrier protein] <=> Acetoacetyl-[acp]. Acetyl-[acyl-carrier protein] + Malonyl-[acyl-carrier protein] <=> Acetoacetyl-[acp] + CO2 + Acyl-carrier protein (R04355, EC 2.3.1.179). Catalysed by 3-oxoacyl-[acyl-carrier-protein] synthase II: fabF (CHR53_04040), fabF (CHR53_08225), fabF (CHR53_16285).
2. Acetoacetyl-[acp] <=> (3R)-3-Hydroxybutanoyl-[acyl-carrier protein]. (3R)-3-Hydroxybutanoyl-[acyl-carrier protein] + NADP+ <=> Acetoacetyl-[acp] + NADPH + H+ (R04533, EC 1.1.1.100). Catalysed by 3-oxoacyl-[acyl-carrier protein] reductase: CHR53_02910, CHR53_08760, CHR53_09535, fabG (CHR53_09855), CHR53_15320, fabG (CHR53_18115), CHR53_22240, CHR53_24540, CHR53_26325.
3. (3R)-3-Hydroxybutanoyl-[acyl-carrier protein] <=> But-2-enoyl-[acyl-carrier protein]. (3R)-3-Hydroxybutanoyl-[acyl-carrier protein] <=> But-2-enoyl-[acyl-carrier protein] + H2O (R04428, EC 4.2.1.59). Catalysed by 3-hydroxyacyl-[acyl-carrier-protein] dehydratase: fabZ (CHR53_01130), fabZ (CHR53_14535).
4. But-2-enoyl-[acyl-carrier protein] <=> Butyryl-[acp]. Butyryl-[acp] + NAD+ <=> But-2-enoyl-[acyl-carrier protein] + NADH + H+ (R04429, EC 1.3.1.9). Catalysed by enoyl-[acyl-carrier protein] reductase I: CHR53_08390; enoyl-[acyl-carrier protein] reductase II: CHR53_20275. Alternatively: Butyryl-[acp] + NADP+ <=> But-2-enoyl-[acyl-carrier protein] + NADPH + H+ (R04430, EC 1.3.1.10, 1.3.1.104). Catalysed by enoyl-[acyl-carrier protein] reductase I: CHR53_08390; enoyl-[acyl-carrier protein] reductase III: CHR53_06670.
5. Butyryl-[acp] + Malonyl-[acyl-carrier protein] <=> 3-Oxohexanoyl-[acp]. Butyryl-[acp] + Malonyl-[acyl-carrier protein] <=> 3-Oxohexanoyl-[acp] + CO2 + Acyl-carrier protein (R04952, EC 2.3.1.179). Catalysed by 3-oxoacyl-[acyl-carrier-protein] synthase II: fabF.
6. 3-Oxohexanoyl-[acp] <=> (3R)-3-Hydroxyhexanoyl-[acyl-carrier protein]. (3R)-3-Hydroxyhexanoyl-[acyl-carrier protein] + NADP+ <=> 3-Oxohexanoyl-[acp] + NADPH + H+ (R04953, EC 1.1.1.100). Catalysed by 3-oxoacyl-[acyl-carrier protein] reductase: CHR53_02910, CHR53_08760, CHR53_09535, fabG, CHR53_15320, CHR53_22240, CHR53_24540, CHR53_26325.
7. (3R)-3-Hydroxyhexanoyl-[acyl-carrier protein] <=> trans-Hex-2-enoyl-[acp]. (3R)-3-Hydroxyhexanoyl-[acyl-carrier protein] <=> trans-Hex-2-enoyl-[acp] + H2O (R04954, EC 4.2.1.59). Catalysed by 3-hydroxyacyl-[acyl-carrier-protein] dehydratase: fabZ.
8. trans-Hex-2-enoyl-[acp] <=> Hexanoyl-[acp]. Hexanoyl-[acp] + NAD+ <=> trans-Hex-2-enoyl-[acp] + NADH + H+ (R04955, EC 1.3.1.9). Catalysed by enoyl-[acyl-carrier protein] reductase I: CHR53_08390; enoyl-[acyl-carrier protein] reductase II: CHR53_20275. Alternatively: Hexanoyl-[acp] + NADP+ <=> trans-Hex-2-enoyl-[acp] + NADPH + H+ (R04956, EC 1.3.1.10, 1.3.1.104). Catalysed by enoyl-[acyl-carrier protein] reductase I: CHR53_08390; enoyl-[acyl-carrier protein] reductase III: CHR53_06670.
9. Hexanoyl-[acp] + Malonyl-[acyl-carrier protein] <=> 3-Oxooctanoyl-[acp]. Hexanoyl-[acp] + Malonyl-[acyl-carrier protein] <=> 3-Oxooctanoyl-[acp] + CO2 + Acyl-carrier protein (R04957, EC 2.3.1.179). Catalysed by 3-oxoacyl-[acyl-carrier-protein] synthase II: fabF.
10. 3-Oxooctanoyl-[acp] <=> (3R)-3-Hydroxyoctanoyl-[acyl-carrier protein]. (3R)-3-Hydroxyoctanoyl-[acyl-carrier protein] + NADP+ <=> 3-Oxooctanoyl-[acp] + NADPH + H+ (R04536, EC 1.1.1.100). Catalysed by 3-oxoacyl-[acyl-carrier protein] reductase: CHR53_02910, CHR53_08760, CHR53_09535, fabG, CHR53_15320, CHR53_22240, CHR53_24540, CHR53_26325.
11. (3R)-3-Hydroxyoctanoyl-[acyl-carrier protein] <=> trans-Oct-2-enoyl-[acp]. (3R)-3-Hydroxyoctanoyl-[acyl-carrier protein] <=> trans-Oct-2-enoyl-[acp] + H2O (R04537, EC 4.2.1.59). Catalysed by 3-hydroxyacyl-[acyl-carrier-protein] dehydratase: fabZ.
12. trans-Oct-2-enoyl-[acp] <=> Octanoyl-[acp]. Octanoyl-[acp] + NAD+ <=> trans-Oct-2-enoyl-[acp] + NADH + H+ (R04958, EC 1.3.1.9). Catalysed by enoyl-[acyl-carrier protein] reductase I: CHR53_08390; enoyl-[acyl-carrier protein] reductase II: CHR53_20275. Alternatively: Octanoyl-[acp] + NADP+ <=> trans-Oct-2-enoyl-[acp] + NADPH + H+ (R04959, EC 1.3.1.10, 1.3.1.104). Catalysed by enoyl-[acyl-carrier protein] reductase I: CHR53_08390; enoyl-[acyl-carrier protein] reductase III: CHR53_06670.
13. Octanoyl-[acp] + Malonyl-[acyl-carrier protein] <=> 3-Oxodecanoyl-[acp]. Octanoyl-[acp] + Malonyl-[acyl-carrier protein] <=> 3-Oxodecanoyl-[acp] + CO2 + Acyl-carrier protein (R04960, EC 2.3.1.179). Catalysed by 3-oxoacyl-[acyl-carrier-protein] synthase II: fabF.
14. 3-Oxodecanoyl-[acp] <=> (3R)-3-Hydroxydecanoyl-[acyl-carrier protein]. (3R)-3-Hydroxydecanoyl-[acyl-carrier protein] + NADP+ <=> 3-Oxodecanoyl-[acp] + NADPH (R04534, EC 1.1.1.100). Catalysed by 3-oxoacyl-[acyl-carrier protein] reductase: CHR53_02910, CHR53_08760, CHR53_09535, fabG, CHR53_15320, CHR53_22240, CHR53_24540, CHR53_26325.
15. (3R)-3-Hydroxydecanoyl-[acyl-carrier protein] <=> trans-Dec-2-enoyl-[acp]. (3R)-3-Hydroxydecanoyl-[acyl-carrier protein] <=> trans-Dec-2-enoyl-[acp] + H2O (R04535, EC 4.2.1.59). Catalysed by 3-hydroxyacyl-[acyl-carrier-protein] dehydratase: fabZ.
16. trans-Dec-2-enoyl-[acp] <=> Decanoyl-[acp]. Decanoyl-[acp] + NAD+ <=> trans-Dec-2-enoyl-[acp] + NADH + H+ (R04961, EC 1.3.1.9). Catalysed by enoyl-[acyl-carrier protein] reductase I: CHR53_08390; enoyl-[acyl-carrier protein] reductase II: CHR53_20275. Alternatively: Decanoyl-[acp] + NADP+ <=> trans-Dec-2-enoyl-[acp] + NADPH + H+ (R04962, EC 1.3.1.10, 1.3.1.104). Catalysed by enoyl-[acyl-carrier protein] reductase I: CHR53_08390; enoyl-[acyl-carrier protein] reductase III: CHR53_06670.
17. Decanoyl-[acp] + Malonyl-[acyl-carrier protein] <=> 3-Oxododecanoyl-[acp]. Decanoyl-[acp] + Malonyl-[acyl-carrier protein] <=> 3-Oxododecanoyl-[acp] + CO2 + Acyl-carrier protein (R04963, EC 2.3.1.179). Catalysed by 3-oxoacyl-[acyl-carrier-protein] synthase II: fabF.
18. 3-Oxododecanoyl-[acp] <=> (3R)-3-Hydroxydodecanoyl-[acyl-carrier protein]. (3R)-3-Hydroxydodecanoyl-[acyl-carrier protein] + NADP+ <=> 3-Oxododecanoyl-[acp] + NADPH + H+ (R04964, EC 1.1.1.100). Catalysed by 3-oxoacyl-[acyl-carrier protein] reductase: CHR53_02910, CHR53_08760, CHR53_09535, fabG, CHR53_15320, CHR53_22240, CHR53_24540, CHR53_26325.
19. (3R)-3-Hydroxydodecanoyl-[acyl-carrier protein] <=> trans-Dodec-2-enoyl-[acp]. (3R)-3-Hydroxydodecanoyl-[acyl-carrier protein] <=> trans-Dodec-2-enoyl-[acp] + H2O (R04965, EC 4.2.1.59). Catalysed by 3-hydroxyacyl-[acyl-carrier-protein] dehydratase: fabZ.
20. trans-Dodec-2-enoyl-[acp] <=> Dodecanoyl-[acyl-carrier protein]. Dodecanoyl-[acyl-carrier protein] + NAD+ <=> trans-Dodec-2-enoyl-[acp] + NADH + H+ (R04724, EC 1.3.1.9). Catalysed by enoyl-[acyl-carrier protein] reductase I: CHR53_08390; enoyl-[acyl-carrier protein] reductase II: CHR53_20275. Alternatively: Dodecanoyl-[acyl-carrier protein] + NADP+ <=> trans-Dodec-2-enoyl-[acp] + NADPH + H+ (R04725, EC 1.3.1.10, 1.3.1.104). Catalysed by enoyl-[acyl-carrier protein] reductase I: CHR53_08390; enoyl-[acyl-carrier protein] reductase III: CHR53_06670.
21. Dodecanoyl-[acyl-carrier protein] + Malonyl-[acyl-carrier protein] <=> 3-Oxotetradecanoyl-[acp]. Dodecanoyl-[acyl-carrier protein] + Malonyl-[acyl-carrier protein] <=> 3-Oxotetradecanoyl-[acp] + CO2 + Acyl-carrier protein (R04726, EC 2.3.1.179). Catalysed by 3-oxoacyl-[acyl-carrier-protein] synthase II: fabF.
22. 3-Oxotetradecanoyl-[acp] <=> (3R)-3-Hydroxytetradecanoyl-[acyl-carrier protein]. (3R)-3-Hydroxytetradecanoyl-[acyl-carrier protein] + NADP+ <=> 3-Oxotetradecanoyl-[acp] + NADPH + H+ (R04566, EC 1.1.1.100). Catalysed by 3-oxoacyl-[acyl-carrier protein] reductase: CHR53_02910, CHR53_08760, CHR53_09535, fabG, CHR53_15320, CHR53_22240, CHR53_24540, CHR53_26325.
23. (3R)-3-Hydroxytetradecanoyl-[acyl-carrier protein] <=> trans-Tetradec-2-enoyl-[acp]. (3R)-3-Hydroxytetradecanoyl-[acyl-carrier protein] <=> trans-Tetradec-2-enoyl-[acp] + H2O (R04568, EC 4.2.1.59). Catalysed by 3-hydroxyacyl-[acyl-carrier-protein] dehydratase: fabZ.
24. trans-Tetradec-2-enoyl-[acp] <=> Tetradecanoyl-[acp]. Tetradecanoyl-[acp] + NAD+ <=> trans-Tetradec-2-enoyl-[acp] + NADH + H+ (R04966, EC 1.3.1.9). Catalysed by enoyl-[acyl-carrier protein] reductase I: CHR53_08390; enoyl-[acyl-carrier protein] reductase II: CHR53_20275. Alternatively: Tetradecanoyl-[acp] + NADP+ <=> trans-Tetradec-2-enoyl-[acp] + NADPH + H+ (R04967, EC 1.3.1.10, 1.3.1.104). Catalysed by enoyl-[acyl-carrier protein] reductase I: CHR53_08390; enoyl-[acyl-carrier protein] reductase III: CHR53_06670.
25. Tetradecanoyl-[acp] + Malonyl-[acyl-carrier protein] <=> 3-Oxohexadecanoyl-[acp]. Tetradecanoyl-[acp] + Malonyl-[acyl-carrier protein] <=> 3-Oxohexadecanoyl-[acp] + CO2 + Acyl-carrier protein (R04968, EC 2.3.1.179). Catalysed by 3-oxoacyl-[acyl-carrier-protein] synthase II: fabF.
26. 3-Oxohexadecanoyl-[acp] <=> (3R)-3-Hydroxypalmitoyl-[acyl-carrier protein]. (3R)-3-Hydroxypalmitoyl-[acyl-carrier protein] + NADP+ <=> 3-Oxohexadecanoyl-[acp] + NADPH + H+ (R04543, EC 1.1.1.100). Catalysed by 3-oxoacyl-[acyl-carrier protein] reductase: CHR53_02910, CHR53_08760, CHR53_09535, fabG, CHR53_15320, CHR53_22240, CHR53_24540, CHR53_26325.
27. (3R)-3-Hydroxypalmitoyl-[acyl-carrier protein] <=> trans-Hexadec-2-enoyl-[acp]. (3R)-3-Hydroxypalmitoyl-[acyl-carrier protein] <=> trans-Hexadec-2-enoyl-[acp] + H2O (R04544, EC 4.2.1.59). Catalysed by 3-hydroxyacyl-[acyl-carrier-protein] dehydratase: fabZ.
28. trans-Hexadec-2-enoyl-[acp] <=> Hexadecanoyl-[acp]. Hexadecanoyl-[acp] + NAD+ <=> trans-Hexadec-2-enoyl-[acp] + NADH + H+ (R04969, EC 1.3.1.9). Catalysed by enoyl-[acyl-carrier protein] reductase I: CHR53_08390; enoyl-[acyl-carrier protein] reductase II: CHR53_20275. Alternatively: Hexadecanoyl-[acp] + NADP+ <=> trans-Hexadec-2-enoyl-[acp] + NADPH + H+ (R04970, EC 1.3.1.10, 1.3.1.104). Catalysed by enoyl-[acyl-carrier protein] reductase I: CHR53_08390; enoyl-[acyl-carrier protein] reductase III: CHR53_06670.

## beta-Oxidation (module M00087, complete in this genome)
1. Palmitoyl-CoA <=> trans-Hexadec-2-enoyl-CoA. Palmitoyl-CoA + FAD <=> trans-Hexadec-2-enoyl-CoA + FADH2 (R01279, EC 1.3.8.7). Catalysed by acyl-CoA dehydrogenase: CHR53_05825.
2. trans-Hexadec-2-enoyl-CoA <=> (S)-3-Hydroxyhexadecanoyl-CoA. (S)-3-Hydroxyhexadecanoyl-CoA <=> trans-Hexadec-2-enoyl-CoA + H2O (R04738, EC 4.2.1.17). Catalysed by enoyl-CoA hydratase: CHR53_20310; enoyl-CoA hydratase: CHR53_21025.
3. (S)-3-Hydroxyhexadecanoyl-CoA <=> 3-Oxopalmitoyl-CoA. (S)-3-Hydroxyhexadecanoyl-CoA + NAD+ <=> 3-Oxopalmitoyl-CoA + NADH + H+ (R04737, EC 1.1.1.35). Catalysed by 3-hydroxyacyl-CoA dehydrogenase: CHR53_22815.
4. 3-Oxopalmitoyl-CoA <=> Tetradecanoyl-CoA + Acetyl-CoA. Tetradecanoyl-CoA + Acetyl-CoA <=> CoA + 3-Oxopalmitoyl-CoA (R03991, EC 2.3.1.16). Catalysed by acetyl-CoA acyltransferase: CHR53_05830, CHR53_22810.
5. Tetradecanoyl-CoA <=> trans-Tetradec-2-enoyl-CoA. Tetradecanoyl-CoA + FAD <=> trans-Tetradec-2-enoyl-CoA + FADH2 (R03990, EC 1.3.8.7). Catalysed by acyl-CoA dehydrogenase: CHR53_05825.
6. trans-Tetradec-2-enoyl-CoA <=> (S)-3-Hydroxytetradecanoyl-CoA. (S)-3-Hydroxytetradecanoyl-CoA <=> trans-Tetradec-2-enoyl-CoA + H2O (R04740, EC 4.2.1.17). Catalysed by enoyl-CoA hydratase: CHR53_20310; enoyl-CoA hydratase: CHR53_21025.
7. (S)-3-Hydroxytetradecanoyl-CoA <=> 3-Oxotetradecanoyl-CoA. (S)-3-Hydroxytetradecanoyl-CoA + NAD+ <=> 3-Oxotetradecanoyl-CoA + NADH (R04739, EC 1.1.1.35). Catalysed by 3-hydroxyacyl-CoA dehydrogenase: CHR53_22815.
8. 3-Oxotetradecanoyl-CoA <=> Lauroyl-CoA + Acetyl-CoA. Lauroyl-CoA + Acetyl-CoA <=> CoA + 3-Oxotetradecanoyl-CoA (R03858, EC 2.3.1.16). Catalysed by acetyl-CoA acyltransferase: CHR53_05830, CHR53_22810.
9. Lauroyl-CoA <=> 2-trans-Dodecenoyl-CoA. Lauroyl-CoA + FAD <=> 2-trans-Dodecenoyl-CoA + FADH2 (R03857, EC 1.3.8.7). Catalysed by acyl-CoA dehydrogenase: CHR53_05825.
10. 2-trans-Dodecenoyl-CoA <=> (S)-3-Hydroxydodecanoyl-CoA. (S)-3-Hydroxydodecanoyl-CoA <=> 2-trans-Dodecenoyl-CoA + H2O (R04170, EC 4.2.1.17). Catalysed by enoyl-CoA hydratase: CHR53_20310; enoyl-CoA hydratase: CHR53_21025.
11. (S)-3-Hydroxydodecanoyl-CoA <=> 3-Oxododecanoyl-CoA. (S)-3-Hydroxydodecanoyl-CoA + NAD+ <=> 3-Oxododecanoyl-CoA + NADH + H+ (R04741, EC 1.1.1.35). Catalysed by 3-hydroxyacyl-CoA dehydrogenase: CHR53_22815.
12. 3-Oxododecanoyl-CoA <=> Decanoyl-CoA + Acetyl-CoA. Decanoyl-CoA + Acetyl-CoA <=> CoA + 3-Oxododecanoyl-CoA (R04742, EC 2.3.1.16). Catalysed by acetyl-CoA acyltransferase: CHR53_05830, CHR53_22810.
13. Decanoyl-CoA <=> trans-Dec-2-enoyl-CoA. Decanoyl-CoA + FAD <=> trans-Dec-2-enoyl-CoA + FADH2 (R04754, EC 1.3.8.7). Catalysed by acyl-CoA dehydrogenase: CHR53_05825.
14. trans-Dec-2-enoyl-CoA <=> (S)-Hydroxydecanoyl-CoA. (S)-Hydroxydecanoyl-CoA <=> trans-Dec-2-enoyl-CoA + H2O (R04744, EC 4.2.1.17). Catalysed by enoyl-CoA hydratase: CHR53_20310; enoyl-CoA hydratase: CHR53_21025.
15. (S)-Hydroxydecanoyl-CoA <=> 3-Oxodecanoyl-CoA. (S)-Hydroxydecanoyl-CoA + NAD+ <=> 3-Oxodecanoyl-CoA + NADH + H+ (R04743, EC 1.1.1.35). Catalysed by 3-hydroxyacyl-CoA dehydrogenase: CHR53_22815.
16. 3-Oxodecanoyl-CoA <=> Octanoyl-CoA + Acetyl-CoA. Octanoyl-CoA + Acetyl-CoA <=> CoA + 3-Oxodecanoyl-CoA (R03778, EC 2.3.1.16). Catalysed by acetyl-CoA acyltransferase: CHR53_05830, CHR53_22810.
17. Octanoyl-CoA <=> trans-Oct-2-enoyl-CoA. Octanoyl-CoA + FAD <=> trans-Oct-2-enoyl-CoA + FADH2 (R03777, EC 1.3.8.7). Catalysed by acyl-CoA dehydrogenase: CHR53_05825.
18. trans-Oct-2-enoyl-CoA <=> (S)-3-Hydroxyoctanoyl-CoA. (S)-3-Hydroxyoctanoyl-CoA <=> trans-Oct-2-enoyl-CoA + H2O (R04746, EC 4.2.1.17). Catalysed by enoyl-CoA hydratase: CHR53_20310; enoyl-CoA hydratase: CHR53_21025.
19. (S)-3-Hydroxyoctanoyl-CoA <=> 3-Oxooctanoyl-CoA. (S)-3-Hydroxyoctanoyl-CoA + NAD+ <=> 3-Oxooctanoyl-CoA + NADH + H+ (R04745, EC 1.1.1.35). Catalysed by 3-hydroxyacyl-CoA dehydrogenase: CHR53_22815.
20. 3-Oxooctanoyl-CoA <=> Hexanoyl-CoA + Acetyl-CoA. Hexanoyl-CoA + Acetyl-CoA <=> CoA + 3-Oxooctanoyl-CoA (R04747, EC 2.3.1.16). Catalysed by acetyl-CoA acyltransferase: CHR53_05830, CHR53_22810.
21. Hexanoyl-CoA <=> trans-Hex-2-enoyl-CoA. Hexanoyl-CoA + FAD <=> trans-Hex-2-enoyl-CoA + FADH2 (R04751, EC 1.3.8.1, 1.3.8.7). Catalysed by butyryl-CoA dehydrogenase: CHR53_27210; acyl-CoA dehydrogenase: CHR53_05825.
22. trans-Hex-2-enoyl-CoA <=> (S)-Hydroxyhexanoyl-CoA. (S)-Hydroxyhexanoyl-CoA <=> trans-Hex-2-enoyl-CoA + H2O (R04749, EC 4.2.1.17). Catalysed by enoyl-CoA hydratase: CHR53_20310.
23. (S)-Hydroxyhexanoyl-CoA <=> 3-Oxohexanoyl-CoA. (S)-Hydroxyhexanoyl-CoA + NAD+ <=> 3-Oxohexanoyl-CoA + NADH + H+ (R04748, EC 1.1.1.35). Catalysed by 3-hydroxyacyl-CoA dehydrogenase: CHR53_22815.
24. 3-Oxohexanoyl-CoA <=> Butanoyl-CoA + Acetyl-CoA. Acetyl-CoA + Butanoyl-CoA <=> CoA + 3-Oxohexanoyl-CoA (R01177, EC 2.3.1.16, 2.3.1.9). Catalysed by acetyl-CoA C-acetyltransferase: CHR53_19260, CHR53_24525, CHR53_26330, CHR53_27225; acetyl-CoA acyltransferase: CHR53_05830, CHR53_22810.
25. Butanoyl-CoA <=> Crotonoyl-CoA. Butanoyl-CoA + FAD <=> FADH2 + Crotonoyl-CoA (R01175, EC 1.3.8.1, 1.3.8.7). Catalysed by butyryl-CoA dehydrogenase: CHR53_27210; acyl-CoA dehydrogenase: CHR53_05825.
26. Crotonoyl-CoA <=> (S)-3-Hydroxybutanoyl-CoA. (S)-3-Hydroxybutanoyl-CoA <=> Crotonoyl-CoA + H2O (R03026, EC 4.2.1.150, 4.2.1.17). Catalysed by enoyl-CoA hydratase: CHR53_20310; short-chain-enoyl-CoA hydratase: CHR53_07965, CHR53_20285; enoyl-CoA hydratase: CHR53_21025.
27. (S)-3-Hydroxybutanoyl-CoA <=> Acetoacetyl-CoA. (S)-3-Hydroxybutanoyl-CoA + NAD+ <=> Acetoacetyl-CoA + NADH + H+ (R01975, EC 1.1.1.35). Catalysed by 3-hydroxyacyl-CoA dehydrogenase: CHR53_22815.
28. Acetoacetyl-CoA <=> Acetyl-CoA. 2 Acetyl-CoA <=> CoA + Acetoacetyl-CoA (R00238, EC 2.3.1.16, 2.3.1.9). Catalysed by acetyl-CoA C-acetyltransferase: CHR53_19260, CHR53_24525, CHR53_26330, CHR53_27225; acetyl-CoA acyltransferase: CHR53_05830, CHR53_22810.

## Citrate cycle (TCA cycle, Krebs cycle) (module M00009, complete in this genome)
1. Acetyl-CoA + Oxaloacetate <=> Citrate. Citrate + CoA <=> Acetyl-CoA + H2O + Oxaloacetate (R00351, EC 2.3.3.1, 2.3.3.5). Catalysed by citrate synthase: CHR53_21235.
2. Citrate <=> Isocitrate. Citrate <=> cis-Aconitate + H2O (R01325, EC 4.2.1.3). Catalysed by aconitate hydratase: acnA (CHR53_12790). Then: Isocitrate <=> cis-Aconitate + H2O (R01900, EC 4.2.1.3). Catalysed by aconitate hydratase: acnA. Alternatively: Citrate <=> Isocitrate (R01324, EC 4.2.1.3). Catalysed by aconitate hydratase: acnA.
3. Isocitrate <=> 2-Oxoglutarate. Isocitrate + NADP+ <=> Oxalosuccinate + NADPH + H+ (R01899, EC 1.1.1.42). Catalysed by isocitrate dehydrogenase: CHR53_21230. Then: Oxalosuccinate <=> 2-Oxoglutarate + CO2 (R00268, EC 1.1.1.42). Catalysed by isocitrate dehydrogenase: CHR53_21230. Alternatively: Isocitrate + NADP+ <=> 2-Oxoglutarate + CO2 + NADPH + H+ (R00267, EC 1.1.1.42). Catalysed by isocitrate dehydrogenase: CHR53_21230.
4. 2-Oxoglutarate + Enzyme N6-(lipoyl)lysine => [Dihydrolipoyllysine-residue succinyltransferase] S-succinyldihydrolipoyllysine. 2-Oxoglutarate + Thiamin diphosphate <=> 3-Carboxy-1-hydroxypropyl-ThPP + CO2 (R00621, EC 1.2.4.2). Catalysed by 2-oxoglutarate dehydrogenase E1 component: CHR53_18005. Then: 3-Carboxy-1-hydroxypropyl-ThPP + Enzyme N6-(lipoyl)lysine <=> [Dihydrolipoyllysine-residue succinyltransferase] S-succinyldihydrolipoyllysine + Thiamin diphosphate (R03316, EC 1.2.4.2). Catalysed by 2-oxoglutarate dehydrogenase E1 component: CHR53_18005. Alternatively: 2-Oxoglutarate + Enzyme N6-(lipoyl)lysine <=> [Dihydrolipoyllysine-residue succinyltransferase] S-succinyldihydrolipoyllysine + CO2 (R01700, EC 1.2.4.2). Catalysed by 2-oxoglutarate dehydrogenase E1 component: CHR53_18005.
5. [Dihydrolipoyllysine-residue succinyltransferase] S-succinyldihydrolipoyllysine => Succinyl-CoA + Enzyme N6-(dihydrolipoyl)lysine. Succinyl-CoA + Enzyme N6-(dihydrolipoyl)lysine <=> CoA + [Dihydrolipoyllysine-residue succinyltransferase] S-succinyldihydrolipoyllysine (R02570, EC 2.3.1.61). Catalysed by 2-oxoglutarate dehydrogenase E2 component (dihydrolipoamide succinyltransferase): CHR53_18000.
6. Enzyme N6-(dihydrolipoyl)lysine <=> Enzyme N6-(lipoyl)lysine. Enzyme N6-(dihydrolipoyl)lysine + NAD+ <=> Enzyme N6-(lipoyl)lysine + NADH + H+ (R07618, EC 1.8.1.4). Catalysed by dihydrolipoyl dehydrogenase: lpdA (CHR53_08905), lpdA (CHR53_13925), lpdA (CHR53_16485), lpdA (CHR53_19420).
Alternative to steps 4-5: 2-Oxoglutarate <=> Succinyl-CoA. 2 Reduced ferredoxin + Succinyl-CoA + CO2 + 2 H+ <=> 2 Oxidized ferredoxin + 2-Oxoglutarate + CoA (R01197, EC 1.2.7.11, 1.2.7.3). Catalysed by 2-oxoglutarate/2-oxoacid ferredoxin oxidoreductase subunit alpha: CHR53_09920; 2-oxoglutarate/2-oxoacid ferredoxin oxidoreductase subunit beta: CHR53_09925.
7. Succinyl-CoA <=> Succinate. ATP + Succinate + CoA <=> ADP + Orthophosphate + Succinyl-CoA (R00405, EC 6.2.1.5). Catalysed by succinyl-CoA synthetase alpha subunit: CHR53_09620, CHR53_14030; succinyl-CoA synthetase beta subunit: CHR53_09615, CHR53_14035. Alternatively: Succinyl-CoA + Acetate <=> Acetyl-CoA + Succinate (R10343, EC 2.8.3.18). Catalysed by succinyl-CoA:acetate CoA-transferase: CHR53_03170.
8. Succinate <=> Fumarate. Quinone + Succinate <=> Hydroquinone + Fumarate (R02164, EC 1.3.5.1). Catalysed by succinate dehydrogenase flavoprotein subunit: CHR53_20985; succinate dehydrogenase iron-sulfur subunit: CHR53_20980; succinate dehydrogenase cytochrome b subunit: CHR53_20990.
9. Fumarate <=> (S)-Malate. (S)-Malate <=> Fumarate + H2O (R01082, EC 4.2.1.2). Catalysed by fumarate hydratase, class I: CHR53_06200; fumarate hydratase, class II: fumC (CHR53_07745).
10. (S)-Malate <=> Oxaloacetate. (S)-Malate + NAD+ <=> Oxaloacetate + NADH + H+ (R00342, EC 1.1.1.37). Catalysed by malate dehydrogenase: mdh (CHR53_16725), mdh (CHR53_16845), mdh (CHR53_21225). Alternatively: (S)-Malate + Quinone <=> Oxaloacetate + Hydroquinone (R00361, EC 1.1.5.4). Catalysed by malate dehydrogenase (quinone): CHR53_27790.

## Tetrahydrofolate biosynthesis, GTP => THF (module M00126, complete in this genome)
1. GTP <=> Formamidopyrimidine nucleoside triphosphate. GTP + H2O <=> Formamidopyrimidine nucleoside triphosphate (R00428, EC 3.5.4.16). Catalysed by GTP cyclohydrolase IA: folE (CHR53_18875).
2. Formamidopyrimidine nucleoside triphosphate <=> 2,5-Diaminopyrimidine nucleoside triphosphate. Formamidopyrimidine nucleoside triphosphate + H2O <=> 2,5-Diaminopyrimidine nucleoside triphosphate + Formate (R05046, EC 3.5.4.16). Catalysed by GTP cyclohydrolase IA: folE.
3. 2,5-Diaminopyrimidine nucleoside triphosphate <=> 2,5-Diamino-6-(5'-triphosphoryl-3',4'-trihydroxy-2'-oxopentyl)-amino-4-oxopyrimidine (R05048, EC 3.5.4.16). Catalysed by GTP cyclohydrolase IA: folE.
4. 2,5-Diamino-6-(5'-triphosphoryl-3',4'-trihydroxy-2'-oxopentyl)-amino-4-oxopyrimidine <=> 7,8-Dihydroneopterin 3'-triphosphate. 7,8-Dihydroneopterin 3'-triphosphate + H2O <=> 2,5-Diamino-6-(5'-triphosphoryl-3',4'-trihydroxy-2'-oxopentyl)-amino-4-oxopyrimidine (R04639, EC 3.5.4.16). Catalysed by GTP cyclohydrolase IA: folE.
5. 7,8-Dihydroneopterin 3'-triphosphate <=> Dihydroneopterin phosphate. Reaction R04638. No gene is listed for this step.
6. Dihydroneopterin phosphate <=> 7,8-Dihydroneopterin. Reaction R04621. No gene is listed for this step.
Alternative to steps 5-6: 7,8-Dihydroneopterin 3'-triphosphate <=> 7,8-Dihydroneopterin. 7,8-Dihydroneopterin 3'-triphosphate + 3 H2O <=> 7,8-Dihydroneopterin + 3 Orthophosphate (R04620, EC 3.1.3.1). Catalysed by alkaline phosphatase D: CHR53_03605, CHR53_25210.
7. 7,8-Dihydroneopterin <=> 6-(Hydroxymethyl)-7,8-dihydropterin. 7,8-Dihydroneopterin <=> Glycolaldehyde + 6-(Hydroxymethyl)-7,8-dihydropterin (R03504, EC 4.1.2.25). Catalysed by 7,8-dihydroneopterin aldolase/epimerase/oxygenase: folB (CHR53_00420).
8. 6-(Hydroxymethyl)-7,8-dihydropterin <=> 6-Hydroxymethyl-7,8-dihydropterin diphosphate. ATP + 6-(Hydroxymethyl)-7,8-dihydropterin <=> AMP + 6-Hydroxymethyl-7,8-dihydropterin diphosphate (R03503, EC 2.7.6.3). Catalysed by 2-amino-4-hydroxy-6-hydroxymethyldihydropteridine diphosphokinase: folK (CHR53_00425).
9. From the product of step 7: 6-(Hydroxymethyl)-7,8-dihydropterin <=> Dihydropteroate. 6-(Hydroxymethyl)-7,8-dihydropterin + 4-Aminobenzoate <=> Dihydropteroate + H2O (R03066, EC 2.5.1.15). Catalysed by dihydropteroate synthase: folP (CHR53_00415).
10. From the product of step 8: 6-Hydroxymethyl-7,8-dihydropterin diphosphate <=> Dihydropteroate. 6-Hydroxymethyl-7,8-dihydropterin diphosphate + 4-Aminobenzoate <=> Diphosphate + Dihydropteroate (R03067, EC 2.5.1.15). Catalysed by dihydropteroate synthase: folP.
11. Dihydropteroate <=> Dihydrofolate. ATP + Dihydropteroate + L-Glutamate <=> ADP + Orthophosphate + Dihydrofolate (R02237, EC 6.3.2.12, 6.3.2.17). Catalysed by dihydrofolate synthase / folylpolyglutamate synthase: CHR53_20830.
12. Dihydrofolate <=> Tetrahydrofolate. Tetrahydrofolate + NAD+ <=> Dihydrofolate + NADH + H+ (R00936, EC 1.5.1.3). Catalysed by dihydrofolate reductase: CHR53_18340. Alternatively: Tetrahydrofolate + NADP+ <=> Dihydrofolate + NADPH + H+ (R00939, EC 1.5.1.3). Catalysed by dihydrofolate reductase: CHR53_18340.

## Pentose phosphate pathway (Pentose phosphate cycle) (module M00004, complete in this genome)
1. beta-D-Glucose 6-phosphate <=> D-Glucono-1,5-lactone 6-phosphate. beta-D-Glucose 6-phosphate + NADP+ <=> D-Glucono-1,5-lactone 6-phosphate + NADPH + H+ (R02736, EC 1.1.1.363, 1.1.1.49). Catalysed by glucose-6-phosphate 1-dehydrogenase: CHR53_10825, CHR53_19335. Alternatively: beta-D-Glucose 6-phosphate + NAD+ <=> D-Glucono-1,5-lactone 6-phosphate + NADH + H+ (R10907, EC 1.1.1.363). Catalysed by glucose-6-phosphate 1-dehydrogenase: CHR53_10825, CHR53_19335.
2. D-Glucono-1,5-lactone 6-phosphate <=> 6-Phospho-D-gluconate. D-Glucono-1,5-lactone 6-phosphate + H2O <=> 6-Phospho-D-gluconate (R02035, EC 3.1.1.31). Catalysed by 6-phosphogluconolactonase: CHR53_22285.
3. 6-Phospho-D-gluconate <=> D-Ribulose 5-phosphate. 6-Phospho-D-gluconate + NADP+ <=> D-Ribulose 5-phosphate + CO2 + NADPH + H+ (R01528, EC 1.1.1.44). Catalysed by 6-phosphogluconate dehydrogenase: CHR53_07465, CHR53_10835, CHR53_22535. Alternatively: 6-Phospho-D-gluconate + NAD+ <=> D-Ribulose 5-phosphate + CO2 + NADH + H+ (R10221, EC 1.1.1.343). Catalysed by 6-phosphogluconate dehydrogenase: CHR53_07465, CHR53_10835, CHR53_22535.
4. D-Ribulose 5-phosphate <=> D-Xylulose 5-phosphate (R01529, EC 5.1.3.1). Catalysed by ribulose-phosphate 3-epimerase: CHR53_09475.
5. From the product of step 3: D-Ribulose 5-phosphate <=> D-Ribose 5-phosphate. D-Ribose 5-phosphate <=> D-Ribulose 5-phosphate (R01056, EC 5.3.1.6). Catalysed by ribose 5-phosphate isomerase A: CHR53_04565; ribose 5-phosphate isomerase B: rpiB (CHR53_27095).
6. D-Ribose 5-phosphate + D-Xylulose 5-phosphate <=> Sedoheptulose 7-phosphate + D-Glyceraldehyde 3-phosphate. Sedoheptulose 7-phosphate + D-Glyceraldehyde 3-phosphate <=> D-Ribose 5-phosphate + D-Xylulose 5-phosphate (R01641, EC 2.2.1.1). Catalysed by transketolase: tkt (CHR53_10440).
7. Sedoheptulose 7-phosphate + D-Glyceraldehyde 3-phosphate <=> D-Erythrose 4-phosphate + D-Fructose 6-phosphate (R08575, EC 2.2.1.2). Catalysed by transaldolase: CHR53_22275, fsa (CHR53_27170).
8. D-Erythrose 4-phosphate + D-Xylulose 5-phosphate <=> D-Fructose 6-phosphate + D-Glyceraldehyde 3-phosphate. D-Fructose 6-phosphate + D-Glyceraldehyde 3-phosphate <=> D-Erythrose 4-phosphate + D-Xylulose 5-phosphate (R01067, EC 2.2.1.1). Catalysed by transketolase: tkt.
9. D-Fructose 6-phosphate <=> alpha-D-Glucose 6-phosphate. alpha-D-Glucose 6-phosphate <=> D-Fructose 6-phosphate (R13199, EC 5.3.1.9). Catalysed by glucose-6-phosphate isomerase: CHR53_10830, CHR53_22490.
10. alpha-D-Glucose 6-phosphate <=> beta-D-Glucose 6-phosphate (R02739, EC 5.3.1.9). Catalysed by glucose-6-phosphate isomerase: CHR53_10830, CHR53_22490.

## Valine/isoleucine biosynthesis, pyruvate => valine / 2-oxobutanoate => isoleucine (module M00019, complete in this genome)
1. Pyruvate <=> (S)-2-Acetolactate. (S)-2-Acetolactate + CO2 <=> 2 Pyruvate (R00226, EC 2.2.1.6). Catalysed by acetolactate synthase I/II/III large subunit: CHR53_02145, CHR53_03875, ilvB (CHR53_05760), CHR53_13590, CHR53_14260, ilvB (CHR53_23735), CHR53_26135; acetolactate synthase I/III small subunit: CHR53_05755.
2. (S)-2-Acetolactate <=> 3-Hydroxy-3-methyl-2-oxobutanoic acid (R05071, EC 1.1.1.86). Catalysed by ketol-acid reductoisomerase: CHR53_05750.
3. 3-Hydroxy-3-methyl-2-oxobutanoic acid => (R)-2,3-Dihydroxy-3-methylbutanoate. (R)-2,3-Dihydroxy-3-methylbutanoate + NADP+ <=> 3-Hydroxy-3-methyl-2-oxobutanoic acid + NADPH + H+ (R04440, EC 1.1.1.86). Catalysed by ketol-acid reductoisomerase: CHR53_05750.
Alternative to steps 2-3: (S)-2-Acetolactate => (R)-2,3-Dihydroxy-3-methylbutanoate. (R)-2,3-Dihydroxy-3-methylbutanoate + NADP+ <=> (S)-2-Acetolactate + NADPH + H+ (R04439, EC 1.1.1.86). Catalysed by ketol-acid reductoisomerase: CHR53_05750.
4. (R)-2,3-Dihydroxy-3-methylbutanoate <=> 3-Methyl-2-oxobutanoic acid. (R)-2,3-Dihydroxy-3-methylbutanoate <=> 3-Methyl-2-oxobutanoic acid + H2O (R04441, EC 4.2.1.9). Catalysed by dihydroxy-acid dehydratase: ilvD (CHR53_05765), CHR53_12330.
5. 3-Methyl-2-oxobutanoic acid <=> L-Valine. L-Valine + 2-Oxoglutarate <=> 3-Methyl-2-oxobutanoic acid + L-Glutamate (R01214, EC 2.6.1.42). Catalysed by branched-chain amino acid aminotransferase: CHR53_04060, CHR53_06310.
6. New starting compound: 2-Oxobutanoate <=> (S)-2-Aceto-2-hydroxybutanoate. Pyruvate + 2-Oxobutanoate <=> (S)-2-Aceto-2-hydroxybutanoate + CO2 (R08648, EC 2.2.1.6). Catalysed by acetolactate synthase I/II/III large subunit: CHR53_02145, CHR53_03875, ilvB, CHR53_13590, CHR53_14260, CHR53_26135; acetolactate synthase I/III small subunit: CHR53_05755.
7. (S)-2-Aceto-2-hydroxybutanoate <=> (R)-3-Hydroxy-3-methyl-2-oxopentanoate (R05069, EC 1.1.1.86). Catalysed by ketol-acid reductoisomerase: CHR53_05750.
8. (R)-3-Hydroxy-3-methyl-2-oxopentanoate => (R)-2,3-Dihydroxy-3-methylpentanoate. (R)-2,3-Dihydroxy-3-methylpentanoate + NADP+ <=> (R)-3-Hydroxy-3-methyl-2-oxopentanoate + NADPH + H+ (R05068, EC 1.1.1.86). Catalysed by ketol-acid reductoisomerase: CHR53_05750.
